The Consensus Genome-Scale Metabolic Model of Yeast (hongzhonglu/digital_cell_course): Vitamin b6 metabolism
Organism: Saccharomyces cerevisiae S288C
5 reactions and 1 gene.

- H2O + oxygen + pyridoxamine 5'-phosphate → ammonium + hydrogen peroxide + pyridoxal 5'-phosphate in the cytoplasm. pyridoxamine 5'-phosphate oxidase (EC 1.4.3.5), encoded by PDX3 [YBR035C].
- oxygen + pyridoxine 5'-phosphate → hydrogen peroxide + pyridoxal 5'-phosphate in the cytoplasm. pyridoxine 5'-phosphate oxidase (EC 1.4.3.5), encoded by PDX3 [YBR035C]. rxnDirection curated (PR #227)
- oxygen + pyridoxine → hydrogen peroxide + pyridoxal in the cytoplasm. pyridoxine oxidase (EC 1.4.3.5), encoded by PDX3 [YBR035C].
- ammonium + 2 H2O + 0.5 oxygen + pyridoxal → 2 hydrogen peroxide + pyridoxamine in the cytoplasm. pyridoxal oxidase (EC 1.4.3.5), encoded by PDX3 [YBR035C].
- H2O + pyridoxamine 5'-phosphate → phosphate + pyridoxamine in the cytoplasm. pyridoxamine phosphatase, no gene assigned.